Phenylalanine, tyrosine and tryptophan biosynthesis in an organism or community that the file does not name
Subsystem of GCF_041226065.1 (pascalaldo/bigg_models_data), a genome-scale metabolic model of an organism or community that the file does not name. It holds 4 reactions and 4 genes.
The model file names no subsystems; reactions are grouped by the subsystem or pathway that their identifiers have in BiGG, VMH, KEGG or MetaCyc, so a group may be only a fragment of its pathway.

1. Anthranilate synthase 2, EC 4.1.3.27
   Chorismate + Ammonium => Anthranilate + H2O + H+ + Pyruvate  (cytosol)
   Genes: CLOINNGCF_041226065_05500 and CLOINNGCF_041226065_05505
   KEGG R00985; MetaNetX MNXR95844

2. ARNO
   L-Arogenate + NAD+ => CO2 + H+ + NADH + L-Tyrosine  (cytosol)
   Genes: CLOINNGCF_041226065_01570

3. L-Arogenate hydro-lyase, EC 4.2.1.51, 4.2.1.91
   L-Arogenate => CO2 + H2O + L-Phenylalanine  (cytosol)
   Genes: CLOINNGCF_041226065_01545
   Rhea 12536, 12537; KEGG R00691; MetaNetX MNXR95958

4. C4HP
   3-(4-Hydroxyphenyl)pyruvate + H+ <=> 4-Hydroxyphenylacetaldehyde + CO2  (cytosol)

Genes: CLOINNGCF_041226065_05500, CLOINNGCF_041226065_05505, CLOINNGCF_041226065_01570, CLOINNGCF_041226065_01545